Propanoate metabolism in Bacteroides coprocola M16, DSM 17136
Subsystem of AGORA 1.03 Bacteroides coprocola M16, DSM 17136, a genome-scale metabolic model of Bacteroides coprocola M16, DSM 17136. It holds 5 reactions and 6 genes.

- Succinyl-CoA ⇌ (R)-methylmalonyl-CoA(5-) in the cytosol. Methylmalonyl-CoA mutase, encoded by 470145.6.peg.3415 and 470145.6.peg.3416.
- (R)-methylmalonyl-CoA(5-) ⇌ (S)-methylmalonyl-CoA(5-) in the cytosol. methylmalonyl-CoA epimerase (EC 5.1.99.1), encoded by 470145.6.peg.702.
- 2-Oxobutanoate + Coenzyme A → Formate + Propanoyl-CoA in the cytosol. 2-Oxobutanoate formate lyase (EC 2.3.1, 2.3.1.54), encoded by 470145.6.peg.2409.
- hydrogenphosphate + Propanoyl-CoA → Coenzyme A + Propanoyl phosphate in the cytosol. Phosphate acetyltransferase (EC 2.3.1.222, 2.3.1.8), encoded by 470145.6.peg.3296.
- ADP + Propanoyl phosphate ⇌ ATP + propionate in the cytosol. Propionate kinase (EC 2.7.2.15), encoded by 470145.6.peg.3297.